One subsystem of BiGGr 562_54940, a genome-scale metabolic model of Escherichia coli (genome 562.54940): 14 reactions and 11 genes.
The model file names no subsystems; reactions are grouped by the subsystem or pathway that their identifiers have in BiGG, VMH, KEGG or MetaCyc, so a group may be only a fragment of its pathway.

1. HCO3 equilibration reaction
   carbon dioxide + water <-> hydron + hydrogencarbonate  (cytosol)
   Genes: FKEICJCK_00119
   Rhea 10748

2. Cyanate aminohydrolase, EC 4.2.1.104
   cyanate + 3 hydron + hydrogencarbonate -> 2 carbon dioxide + ammonium  (cytosol)
   Genes: GAP

3. Ureidoglycolate hydrolase, EC 3.5.1.116, 3.5.3.19
   water + 2 hydron + (-)-ureidoglycolate -> carbon dioxide + glyoxylate + 2 ammonium  (cytosol)
   Genes: FKEICJCK_00477
   Rhea 19809

4. Carbamate kinase, EC 2.7.2.2
   ATP(4-) + carbon dioxide + ammonium <-> ADP(3-) + carbamoyl phosphate(2-) + 2 hydron  (cytosol)
   Genes: FKEICJCK_00492

5. NADH:flavorubredoxin oxidoreductase, EC 1.7.1.14
   hydron + NADH(2-) + 2 nitric oxide -> water + dinitrogen oxide + NAD(1-)  (cytosol)
   Genes: FKEICJCK_02691 and FKEICJCK_02690
   Rhea 29607

6. Allantoate amidinohydrolase
   allantoate + water + 2 hydron -> carbon dioxide + ammonium + (S)-2-ureidoglycine zwitterion  (cytosol)
   Genes: FKEICJCK_00487
   Rhea 27485

7. ureidoglycine aminohydrolase
   water + (S)-2-ureidoglycine zwitterion -> ammonium + (-)-ureidoglycolate  (cytosol)
   Genes: FKEICJCK_00486
   Rhea 25241

8. allantoinase, EC 3.5.2.5
   1-(5-hydroxy-2-oxo-2,3-dihydroimidazol-4-yl)urea + water -> allantoate + hydron  (cytosol)
   Genes: FKEICJCK_00483

9. nitric oxide dioxygenase, EC 1.14.12.17
   NADPH(4-) + 2 nitric oxide + 2 dioxygen -> hydron + NADP(3-) + 2 nitrate  (cytosol)
   Genes: FKEICJCK_02538
   Rhea 19465

10. nitric oxide dioxygenase, EC 1.14.12.17
   NADH(2-) + 2 nitric oxide + 2 dioxygen -> hydron + NAD(1-) + 2 nitrate  (cytosol)
   Genes: FKEICJCK_02538
   Rhea 19469

11. 4-(2-Aminoethyl)-1,2-benzenediol:oxygen oxidoreductase(deaminating)(flavin-containing), EC 1.4.3.21, 1.4.3.4, 1.4.9.2
   dopaminium(1+) + water + dioxygen -> 3,4-dihydroxyphenylacetaldehyde + hydrogen peroxide + ammonium  (periplasm)
   Genes: FKEICJCK_01364
   Rhea 27946

12. Tyramine:oxygen oxidoreductase(deaminating)(flavin-containing) (periplasm), EC 1.4.3.21, 1.4.3.22, 1.4.3.4
   water + dioxygen + tyraminium -> (4-hydroxyphenyl)acetaldehyde + hydrogen peroxide + ammonium  (periplasm)
   Genes: FKEICJCK_01364
   Rhea 30591

13. Phenethylamine oxidase, EC 1.4.3.21, 1.4.3.22, 1.4.3.4
   water + dioxygen + 2-phenylethanaminium -> hydrogen peroxide + ammonium + phenylacetaldehyde  (periplasm)
   Genes: FKEICJCK_01364
   Rhea 25265

14. oxamate transcarbamoylase, EC 2.1.3.5
   oxalurate + hydrogenphosphate -> carbamoyl phosphate(2-) + oxamate  (cytosol)
   Rhea 22984

Genes: FKEICJCK_00119, FKEICJCK_00483, FKEICJCK_00477, FKEICJCK_00492, FKEICJCK_02538, FKEICJCK_02691, FKEICJCK_02690, FKEICJCK_01364, FKEICJCK_00487, FKEICJCK_00486, GAP

Subsystem: Nitrogen metabolism